Quorum sensing - Ruegeria sp. YS9
KEGG pathway ruy02024
Organism: Ruegeria sp. YS9 (Prokaryotes > Bacteria > Alphaproteobacteria > Ruegeria)
Derived from the reference map by orthology, which does not show that the pathway is active here.
Only part of this genome's gene assignments is listed here.
Class: Cellular Processes > Cellular community - prokaryotes

Quorum sensing (QS) is a regulatory system that allows bacteria to share information about cell density and adjust gene expression accordingly. All QS bacteria produce and release chemical signal molecules called autoinducers (AIs) that increase in concentration as a function of cell density. The most commonly studied AIs belong to one of the following three categories: acylated homoserine lactones, also referred to as AI-1, used by Gram-negative bacteria; peptide signals, used by Gram-positive bacteria; and AI-2, used by both Gram-negative and Gram-positive bacteria. QS can be divided into at least 4 steps: production of AIs by the bacterial cell; release of AIs, either actively or passively, into the surrounding environment; recognition of AIs by specific receptors; and leading to changes in gene regulation once they exceed a threshold concentration. The processes controlled by QS include virulence, competence, conjugation, antibiotic production, motility, sporulation, and biofilm formation.

Genes
- ribA (NOR97_13540): GTP cyclohydrolase II [K01497; EC 3.5.4.25]
- trpE (NOR97_08175): anthranilate synthase component I [K01657; EC 4.1.3.27]
- NOR97_07395: long-chain-fatty-acid---CoA ligase [K01897; EC 6.2.1.3]
- NOR97_15700: long-chain-fatty-acid---CoA ligase [K01897; EC 6.2.1.3]
- NOR97_15740: ABC transporter ATP-binding protein [K01996]
- NOR97_11360: ABC transporter substrate-binding protein [K02035]
- NOR97_16315: ABC transporter substrate-binding protein [K02035]
- secA (NOR97_15680): preprotein translocase subunit SecA [K03070; EC 7.4.2.8]
- secB (NOR97_15365): preprotein translocase subunit SecB [K03071]
- secE (NOR97_13095): preprotein translocase subunit SecE [K03073]
- secG (NOR97_05385): preprotein translocase subunit SecG [K03075]
- secY (NOR97_01410): preprotein translocase subunit SecY [K03076]
- ffh (NOR97_02370): signal recognition particle subunit SRP54 [K03106; EC 3.6.5.4]
- ftsY (NOR97_05490): fused signal recognition particle receptor [K03110]
- yajC (NOR97_09740): preprotein translocase subunit YajC [K03210]
- yidC (NOR97_01515): YidC/Oxa1 family membrane protein insertase [K03217]
- hfq (NOR97_08485): host factor-I protein [K03666]
- ribD (NOR97_05255): diaminohydroxyphosphoribosylaminopyrimidine deaminase / 5-amino-6-(5-phosphoribosylamino)uracil reductase [K11752; EC 3.5.4.26, 1.1.1.193]
- NOR97_01110: autoinducer synthase [K20249; EC 2.3.1.184]
